One subsystem of 479437.5 (emmamglass/Bacterial_Pathogens_GENRE_Database), a genome-scale metabolic model of Eggerthella lenta DSM 2243: 6 reactions and 5 genes.
The model file names no subsystems; reactions are grouped by the subsystem or pathway that their identifiers have in BiGG, VMH, KEGG or MetaCyc, so a group may be only a fragment of its pathway.
Gene identifiers with a prefix, such as tbh:Tbon_07140, appear to be sequence matches in KEGG and can belong to other species.

1. 5-amino-6-(5-phosphoribitylamino)uracil phosphatase, EC 3.1.3.-, 3.1.3.104
   5-Amino-6--5-phosphoribitylaminouracil + H2O => 4--1-D-Ribitylamino-5-aminouracil + Phosphate  (cytosol)
   Genes: tbh:Tbon_07140 or eav:EH197_21455

2. GTP 7,8-8,9-dihydrolase (diphosphate-forming), EC 3.5.4.25
   3 H2O + GTP => 2,5-Diamino-6-(5'-phosphoribosylamino)-4-pyrimidineone + PPi + Formate + 3 H+  (cytosol)
   Genes: arn:CGK93_10245

3. FAD nucleotidohydrolase, EC 3.6.1.18, 3.6.1.9
   FAD + H2O => FMN + AMP + 2 H+  (cytosol)

4. Fmn Hydrolase, EC 3.1.3.-, 3.1.3.102, 3.1.3.2
   FMN + H2O => Riboflavin + Phosphate + H+  (cytosol)
   Genes: tbh:Tbon_07140 or eav:EH197_21455

5. ATP:riboflavin 5'-phosphotransferase, EC 2.7.1.26
   ATP + Riboflavin <=> ADP + FMN  (cytosol)
   Genes: ele:Elen_1806 or sbr:SY1_23010

6. ATP:FMN adenylyltransferase, EC 2.7.7.2
   ATP + FMN => PPi + FAD  (cytosol)
   Genes: ele:Elen_1806 or sbr:SY1_23010

Genes: tbh:Tbon_07140, eav:EH197_21455, ele:Elen_1806, sbr:SY1_23010, arn:CGK93_10245

Subsystem: Riboflavin metabolism